A KEGG organism pathway
Organism: Aegilops tauschii (wheat D) (Eukaryotes > Plants > Monocots > Grass family) (part 1 of 14)
Derived from the reference map by orthology, which does not show that the pathway is active here.

[Reaction sequence 1]
(1) Acetyl-[acyl-carrier protein] + Malonyl-[acyl-carrier protein] <=> Acetoacetyl-[acp]. Acetyl-[acyl-carrier protein] + Malonyl-[acyl-carrier protein] <=> Acetoacetyl-[acp] + CO2 + Acyl-carrier protein (R04355, EC 2.3.1.179). Catalysed by 3-oxoacyl-[acyl-carrier-protein] synthase II: 109733888, 109741331, 109747300, 109752735, 109758063, 109772431, 109782457.
(2) Acetoacetyl-[acp] <=> (3R)-3-Hydroxybutanoyl-[acyl-carrier protein]. (3R)-3-Hydroxybutanoyl-[acyl-carrier protein] + NADP+ <=> Acetoacetyl-[acp] + NADPH + H+ (R04533, EC 1.1.1.100). Catalysed by 3-oxoacyl-[acyl-carrier protein] reductase: 109741677, 109741688, 109743774, 109753388, 109755486, 109758636, 109768910, 109773627, 109777613, 109779150, 109782171, 109783977.
(3) (3R)-3-Hydroxybutanoyl-[acyl-carrier protein] <=> But-2-enoyl-[acyl-carrier protein]. (3R)-3-Hydroxybutanoyl-[acyl-carrier protein] <=> But-2-enoyl-[acyl-carrier protein] + H2O (R04428, EC 4.2.1.59). Catalysed by 3-hydroxyacyl-[acyl-carrier-protein] dehydratase: 109746058.
(4) But-2-enoyl-[acyl-carrier protein] <=> Butyryl-[acp]. Butyryl-[acp] + NAD+ <=> But-2-enoyl-[acyl-carrier protein] + NADH + H+ (R04429, EC 1.3.1.9). Catalysed by enoyl-[acyl-carrier protein] reductase I: 109748461, 109775828. Alternatively: Butyryl-[acp] + NADP+ <=> But-2-enoyl-[acyl-carrier protein] + NADPH + H+ (R04430, EC 1.3.1.10, 1.3.1.-). Catalysed by enoyl-[acyl-carrier protein] reductase I: 109748461, 109775828; mitochondrial enoyl-[acyl-carrier protein] reductase / trans-2-enoyl-CoA reductase: 109763440.
(5) Butyryl-[acp] + Malonyl-[acyl-carrier protein] <=> 3-Oxohexanoyl-[acp]. Butyryl-[acp] + Malonyl-[acyl-carrier protein] <=> 3-Oxohexanoyl-[acp] + CO2 + Acyl-carrier protein (R04952, EC 2.3.1.179). Catalysed by 3-oxoacyl-[acyl-carrier-protein] synthase II: 109733888, 109741331, 109747300, 109752735, 109758063, 109772431, 109782457.
(6) 3-Oxohexanoyl-[acp] <=> (3R)-3-Hydroxyhexanoyl-[acyl-carrier protein]. (3R)-3-Hydroxyhexanoyl-[acyl-carrier protein] + NADP+ <=> 3-Oxohexanoyl-[acp] + NADPH + H+ (R04953, EC 1.1.1.100). Catalysed by 3-oxoacyl-[acyl-carrier protein] reductase: 109741677, 109741688, 109743774, 109753388, 109755486, 109758636, 109768910, 109773627, 109777613, 109779150, 109782171, 109783977.
(7) (3R)-3-Hydroxyhexanoyl-[acyl-carrier protein] <=> trans-Hex-2-enoyl-[acp]. (3R)-3-Hydroxyhexanoyl-[acyl-carrier protein] <=> trans-Hex-2-enoyl-[acp] + H2O (R04954, EC 4.2.1.59). Catalysed by 3-hydroxyacyl-[acyl-carrier-protein] dehydratase: 109746058.
(8) trans-Hex-2-enoyl-[acp] <=> Hexanoyl-[acp]. Hexanoyl-[acp] + NAD+ <=> trans-Hex-2-enoyl-[acp] + NADH + H+ (R04955, EC 1.3.1.9). Catalysed by enoyl-[acyl-carrier protein] reductase I: 109748461, 109775828. Alternatively: Hexanoyl-[acp] + NADP+ <=> trans-Hex-2-enoyl-[acp] + NADPH + H+ (R04956, EC 1.3.1.10, 1.3.1.-). Catalysed by enoyl-[acyl-carrier protein] reductase I: 109748461, 109775828; mitochondrial enoyl-[acyl-carrier protein] reductase / trans-2-enoyl-CoA reductase: 109763440.
(9) Hexanoyl-[acp] + Malonyl-[acyl-carrier protein] <=> 3-Oxooctanoyl-[acp]. Hexanoyl-[acp] + Malonyl-[acyl-carrier protein] <=> 3-Oxooctanoyl-[acp] + CO2 + Acyl-carrier protein (R04957, EC 2.3.1.179). Catalysed by 3-oxoacyl-[acyl-carrier-protein] synthase II: 109733888, 109741331, 109747300, 109752735, 109758063, 109772431, 109782457.
(10) 3-Oxooctanoyl-[acp] <=> (3R)-3-Hydroxyoctanoyl-[acyl-carrier protein]. (3R)-3-Hydroxyoctanoyl-[acyl-carrier protein] + NADP+ <=> 3-Oxooctanoyl-[acp] + NADPH + H+ (R04536, EC 1.1.1.100). Catalysed by 3-oxoacyl-[acyl-carrier protein] reductase: 109741677, 109741688, 109743774, 109753388, 109755486, 109758636, 109768910, 109773627, 109777613, 109779150, 109782171, 109783977.
(11) (3R)-3-Hydroxyoctanoyl-[acyl-carrier protein] <=> trans-Oct-2-enoyl-[acp]. (3R)-3-Hydroxyoctanoyl-[acyl-carrier protein] <=> trans-Oct-2-enoyl-[acp] + H2O (R04537, EC 4.2.1.59). Catalysed by 3-hydroxyacyl-[acyl-carrier-protein] dehydratase: 109746058.
(12) trans-Oct-2-enoyl-[acp] <=> Octanoyl-[acp]. Octanoyl-[acp] + NAD+ <=> trans-Oct-2-enoyl-[acp] + NADH + H+ (R04958, EC 1.3.1.9). Catalysed by enoyl-[acyl-carrier protein] reductase I: 109748461, 109775828. Alternatively: Octanoyl-[acp] + NADP+ <=> trans-Oct-2-enoyl-[acp] + NADPH + H+ (R04959, EC 1.3.1.10, 1.3.1.-). Catalysed by enoyl-[acyl-carrier protein] reductase I: 109748461, 109775828; mitochondrial enoyl-[acyl-carrier protein] reductase / trans-2-enoyl-CoA reductase: 109763440.
(13) Octanoyl-[acp] + Malonyl-[acyl-carrier protein] <=> 3-Oxodecanoyl-[acp]. Octanoyl-[acp] + Malonyl-[acyl-carrier protein] <=> 3-Oxodecanoyl-[acp] + CO2 + Acyl-carrier protein (R04960, EC 2.3.1.179). Catalysed by 3-oxoacyl-[acyl-carrier-protein] synthase II: 109733888, 109741331, 109747300, 109752735, 109758063, 109772431, 109782457.
(14) 3-Oxodecanoyl-[acp] <=> (3R)-3-Hydroxydecanoyl-[acyl-carrier protein]. (3R)-3-Hydroxydecanoyl-[acyl-carrier protein] + NADP+ <=> 3-Oxodecanoyl-[acp] + NADPH (R04534, EC 1.1.1.100). Catalysed by 3-oxoacyl-[acyl-carrier protein] reductase: 109741677, 109741688, 109743774, 109753388, 109755486, 109758636, 109768910, 109773627, 109777613, 109779150, 109782171, 109783977.
(15) (3R)-3-Hydroxydecanoyl-[acyl-carrier protein] <=> trans-Dec-2-enoyl-[acp]. (3R)-3-Hydroxydecanoyl-[acyl-carrier protein] <=> trans-Dec-2-enoyl-[acp] + H2O (R04535, EC 4.2.1.59). Catalysed by 3-hydroxyacyl-[acyl-carrier-protein] dehydratase: 109746058.
(16) trans-Dec-2-enoyl-[acp] <=> Decanoyl-[acp]. Decanoyl-[acp] + NAD+ <=> trans-Dec-2-enoyl-[acp] + NADH + H+ (R04961, EC 1.3.1.9). Catalysed by enoyl-[acyl-carrier protein] reductase I: 109748461, 109775828. Alternatively: Decanoyl-[acp] + NADP+ <=> trans-Dec-2-enoyl-[acp] + NADPH + H+ (R04962, EC 1.3.1.10, 1.3.1.-). Catalysed by enoyl-[acyl-carrier protein] reductase I: 109748461, 109775828; mitochondrial enoyl-[acyl-carrier protein] reductase / trans-2-enoyl-CoA reductase: 109763440.
(17) Decanoyl-[acp] + Malonyl-[acyl-carrier protein] <=> 3-Oxododecanoyl-[acp]. Decanoyl-[acp] + Malonyl-[acyl-carrier protein] <=> 3-Oxododecanoyl-[acp] + CO2 + Acyl-carrier protein (R04963, EC 2.3.1.179). Catalysed by 3-oxoacyl-[acyl-carrier-protein] synthase II: 109733888, 109741331, 109747300, 109752735, 109758063, 109772431, 109782457.
(18) 3-Oxododecanoyl-[acp] <=> (3R)-3-Hydroxydodecanoyl-[acyl-carrier protein]. (3R)-3-Hydroxydodecanoyl-[acyl-carrier protein] + NADP+ <=> 3-Oxododecanoyl-[acp] + NADPH + H+ (R04964, EC 1.1.1.100). Catalysed by 3-oxoacyl-[acyl-carrier protein] reductase: 109741677, 109741688, 109743774, 109753388, 109755486, 109758636, 109768910, 109773627, 109777613, 109779150, 109782171, 109783977.
(19) (3R)-3-Hydroxydodecanoyl-[acyl-carrier protein] <=> trans-Dodec-2-enoyl-[acp]. (3R)-3-Hydroxydodecanoyl-[acyl-carrier protein] <=> trans-Dodec-2-enoyl-[acp] + H2O (R04965, EC 4.2.1.59). Catalysed by 3-hydroxyacyl-[acyl-carrier-protein] dehydratase: 109746058.
(20) trans-Dodec-2-enoyl-[acp] <=> Dodecanoyl-[acyl-carrier protein]. Dodecanoyl-[acyl-carrier protein] + NAD+ <=> trans-Dodec-2-enoyl-[acp] + NADH + H+ (R04724, EC 1.3.1.9). Catalysed by enoyl-[acyl-carrier protein] reductase I: 109748461, 109775828. Alternatively: Dodecanoyl-[acyl-carrier protein] + NADP+ <=> trans-Dodec-2-enoyl-[acp] + NADPH + H+ (R04725, EC 1.3.1.10, 1.3.1.-). Catalysed by enoyl-[acyl-carrier protein] reductase I: 109748461, 109775828; mitochondrial enoyl-[acyl-carrier protein] reductase / trans-2-enoyl-CoA reductase: 109763440.
(21) Dodecanoyl-[acyl-carrier protein] + Malonyl-[acyl-carrier protein] <=> 3-Oxotetradecanoyl-[acp]. Dodecanoyl-[acyl-carrier protein] + Malonyl-[acyl-carrier protein] <=> 3-Oxotetradecanoyl-[acp] + CO2 + Acyl-carrier protein (R04726, EC 2.3.1.179). Catalysed by 3-oxoacyl-[acyl-carrier-protein] synthase II: 109733888, 109741331, 109747300, 109752735, 109758063, 109772431, 109782457.
(22) 3-Oxotetradecanoyl-[acp] <=> (3R)-3-Hydroxytetradecanoyl-[acyl-carrier protein]. (3R)-3-Hydroxytetradecanoyl-[acyl-carrier protein] + NADP+ <=> 3-Oxotetradecanoyl-[acp] + NADPH + H+ (R04566, EC 1.1.1.100). Catalysed by 3-oxoacyl-[acyl-carrier protein] reductase: 109741677, 109741688, 109743774, 109753388, 109755486, 109758636, 109768910, 109773627, 109777613, 109779150, 109782171, 109783977.
(23) (3R)-3-Hydroxytetradecanoyl-[acyl-carrier protein] <=> trans-Tetradec-2-enoyl-[acp]. (3R)-3-Hydroxytetradecanoyl-[acyl-carrier protein] <=> trans-Tetradec-2-enoyl-[acp] + H2O (R04568, EC 4.2.1.59). Catalysed by 3-hydroxyacyl-[acyl-carrier-protein] dehydratase: 109746058.
(24) trans-Tetradec-2-enoyl-[acp] <=> Tetradecanoyl-[acp]. Tetradecanoyl-[acp] + NAD+ <=> trans-Tetradec-2-enoyl-[acp] + NADH + H+ (R04966, EC 1.3.1.9). Catalysed by enoyl-[acyl-carrier protein] reductase I: 109748461, 109775828. Alternatively: Tetradecanoyl-[acp] + NADP+ <=> trans-Tetradec-2-enoyl-[acp] + NADPH + H+ (R04967, EC 1.3.1.10, 1.3.1.-). Catalysed by enoyl-[acyl-carrier protein] reductase I: 109748461, 109775828; mitochondrial enoyl-[acyl-carrier protein] reductase / trans-2-enoyl-CoA reductase: 109763440.
(25) Tetradecanoyl-[acp] + Malonyl-[acyl-carrier protein] <=> 3-Oxohexadecanoyl-[acp]. Tetradecanoyl-[acp] + Malonyl-[acyl-carrier protein] <=> 3-Oxohexadecanoyl-[acp] + CO2 + Acyl-carrier protein (R04968, EC 2.3.1.179). Catalysed by 3-oxoacyl-[acyl-carrier-protein] synthase II: 109733888, 109741331, 109747300, 109752735, 109758063, 109772431, 109782457.
(26) 3-Oxohexadecanoyl-[acp] <=> (3R)-3-Hydroxypalmitoyl-[acyl-carrier protein]. (3R)-3-Hydroxypalmitoyl-[acyl-carrier protein] + NADP+ <=> 3-Oxohexadecanoyl-[acp] + NADPH + H+ (R04543, EC 1.1.1.100). Catalysed by 3-oxoacyl-[acyl-carrier protein] reductase: 109741677, 109741688, 109743774, 109753388, 109755486, 109758636, 109768910, 109773627, 109777613, 109779150, 109782171, 109783977.
(27) (3R)-3-Hydroxypalmitoyl-[acyl-carrier protein] <=> trans-Hexadec-2-enoyl-[acp]. (3R)-3-Hydroxypalmitoyl-[acyl-carrier protein] <=> trans-Hexadec-2-enoyl-[acp] + H2O (R04544, EC 4.2.1.59). Catalysed by 3-hydroxyacyl-[acyl-carrier-protein] dehydratase: 109746058.
(28) trans-Hexadec-2-enoyl-[acp] <=> Hexadecanoyl-[acp]. Hexadecanoyl-[acp] + NAD+ <=> trans-Hexadec-2-enoyl-[acp] + NADH + H+ (R04969, EC 1.3.1.9). Catalysed by enoyl-[acyl-carrier protein] reductase I: 109748461, 109775828. Alternatively: Hexadecanoyl-[acp] + NADP+ <=> trans-Hexadec-2-enoyl-[acp] + NADPH + H+ (R04970, EC 1.3.1.10, 1.3.1.-). Catalysed by enoyl-[acyl-carrier protein] reductase I: 109748461, 109775828; mitochondrial enoyl-[acyl-carrier protein] reductase / trans-2-enoyl-CoA reductase: 109763440.

[Reaction sequence 2]
(1) Palmitoyl-CoA <=> trans-Hexadec-2-enoyl-CoA. Palmitoyl-CoA + FAD <=> trans-Hexadec-2-enoyl-CoA + FADH2 (R01279, EC 1.3.3.6, 1.3.8.7). Catalysed by acyl-CoA oxidase: 109732666, 109747304, 109748134, 109748989, 109750750; acyl-CoA dehydrogenase: 109781256.
(2) trans-Hexadec-2-enoyl-CoA <=> (S)-3-Hydroxyhexadecanoyl-CoA. (S)-3-Hydroxyhexadecanoyl-CoA <=> trans-Hexadec-2-enoyl-CoA + H2O (R04738, EC 4.2.1.17). Catalysed by enoyl-CoA hydratase: 109731902; enoyl-CoA hydratase/3-hydroxyacyl-CoA dehydrogenase: 109733511, 109739968, 109751016, 109760663, 109773312.
(3) (S)-3-Hydroxyhexadecanoyl-CoA <=> 3-Oxopalmitoyl-CoA. (S)-3-Hydroxyhexadecanoyl-CoA + NAD+ <=> 3-Oxopalmitoyl-CoA + NADH + H+ (R04737, EC 1.1.1.211, 1.1.1.35). Catalysed by enoyl-CoA hydratase/3-hydroxyacyl-CoA dehydrogenase: 109733511, 109739968, 109751016, 109760663, 109773312.
(4) 3-Oxopalmitoyl-CoA <=> Tetradecanoyl-CoA + Acetyl-CoA. Tetradecanoyl-CoA + Acetyl-CoA <=> CoA + 3-Oxopalmitoyl-CoA (R03991, EC 2.3.1.16). Catalysed by acetyl-CoA acyltransferase 1: 109779883, 109787002.
(5) Tetradecanoyl-CoA <=> trans-Tetradec-2-enoyl-CoA. Tetradecanoyl-CoA + FAD <=> trans-Tetradec-2-enoyl-CoA + FADH2 (R03990, EC 1.3.3.6, 1.3.8.7). Catalysed by acyl-CoA oxidase: 109732666, 109747304, 109748134, 109748989, 109750750; acyl-CoA dehydrogenase: 109781256.
(6) trans-Tetradec-2-enoyl-CoA <=> (S)-3-Hydroxytetradecanoyl-CoA. (S)-3-Hydroxytetradecanoyl-CoA <=> trans-Tetradec-2-enoyl-CoA + H2O (R04740, EC 4.2.1.17). Catalysed by enoyl-CoA hydratase: 109731902; enoyl-CoA hydratase/3-hydroxyacyl-CoA dehydrogenase: 109733511, 109739968, 109751016, 109760663, 109773312.
(7) (S)-3-Hydroxytetradecanoyl-CoA <=> 3-Oxotetradecanoyl-CoA. (S)-3-Hydroxytetradecanoyl-CoA + NAD+ <=> 3-Oxotetradecanoyl-CoA + NADH (R04739, EC 1.1.1.211, 1.1.1.35). Catalysed by enoyl-CoA hydratase/3-hydroxyacyl-CoA dehydrogenase: 109733511, 109739968, 109751016, 109760663, 109773312.
(8) 3-Oxotetradecanoyl-CoA <=> Lauroyl-CoA + Acetyl-CoA. Lauroyl-CoA + Acetyl-CoA <=> CoA + 3-Oxotetradecanoyl-CoA (R03858, EC 2.3.1.16). Catalysed by acetyl-CoA acyltransferase 1: 109779883, 109787002.
(9) Lauroyl-CoA <=> 2-trans-Dodecenoyl-CoA. Lauroyl-CoA + FAD <=> 2-trans-Dodecenoyl-CoA + FADH2 (R03857, EC 1.3.3.6, 1.3.8.7). Catalysed by acyl-CoA oxidase: 109732666, 109747304, 109748134, 109748989, 109750750; acyl-CoA dehydrogenase: 109781256.
(10) 2-trans-Dodecenoyl-CoA <=> (S)-3-Hydroxydodecanoyl-CoA. (S)-3-Hydroxydodecanoyl-CoA <=> 2-trans-Dodecenoyl-CoA + H2O (R04170, EC 4.2.1.17). Catalysed by enoyl-CoA hydratase: 109731902; enoyl-CoA hydratase/3-hydroxyacyl-CoA dehydrogenase: 109733511, 109739968, 109751016, 109760663, 109773312.
(11) (S)-3-Hydroxydodecanoyl-CoA <=> 3-Oxododecanoyl-CoA. (S)-3-Hydroxydodecanoyl-CoA + NAD+ <=> 3-Oxododecanoyl-CoA + NADH + H+ (R04741, EC 1.1.1.211, 1.1.1.35). Catalysed by enoyl-CoA hydratase/3-hydroxyacyl-CoA dehydrogenase: 109733511, 109739968, 109751016, 109760663, 109773312.
(12) 3-Oxododecanoyl-CoA <=> Decanoyl-CoA + Acetyl-CoA. Decanoyl-CoA + Acetyl-CoA <=> CoA + 3-Oxododecanoyl-CoA (R04742, EC 2.3.1.16). Catalysed by acetyl-CoA acyltransferase 1: 109779883, 109787002.
(13) Decanoyl-CoA <=> trans-Dec-2-enoyl-CoA. Decanoyl-CoA + FAD <=> trans-Dec-2-enoyl-CoA + FADH2 (R04754, EC 1.3.3.6, 1.3.8.7). Catalysed by acyl-CoA oxidase: 109732666, 109747304, 109748134, 109748989, 109750750; acyl-CoA dehydrogenase: 109781256.
(14) trans-Dec-2-enoyl-CoA <=> (S)-Hydroxydecanoyl-CoA. (S)-Hydroxydecanoyl-CoA <=> trans-Dec-2-enoyl-CoA + H2O (R04744, EC 4.2.1.17). Catalysed by enoyl-CoA hydratase: 109731902; enoyl-CoA hydratase/3-hydroxyacyl-CoA dehydrogenase: 109733511, 109739968, 109751016, 109760663, 109773312.
(15) (S)-Hydroxydecanoyl-CoA <=> 3-Oxodecanoyl-CoA. (S)-Hydroxydecanoyl-CoA + NAD+ <=> 3-Oxodecanoyl-CoA + NADH + H+ (R04743, EC 1.1.1.211, 1.1.1.35). Catalysed by enoyl-CoA hydratase/3-hydroxyacyl-CoA dehydrogenase: 109733511, 109739968, 109751016, 109760663, 109773312.
(16) 3-Oxodecanoyl-CoA <=> Octanoyl-CoA + Acetyl-CoA. Octanoyl-CoA + Acetyl-CoA <=> CoA + 3-Oxodecanoyl-CoA (R03778, EC 2.3.1.16). Catalysed by acetyl-CoA acyltransferase 1: 109779883, 109787002.
(17) Octanoyl-CoA <=> trans-Oct-2-enoyl-CoA. Octanoyl-CoA + FAD <=> trans-Oct-2-enoyl-CoA + FADH2 (R03777, EC 1.3.3.6, 1.3.8.7). Catalysed by acyl-CoA oxidase: 109732666, 109747304, 109748134, 109748989, 109750750; acyl-CoA dehydrogenase: 109781256.
(18) trans-Oct-2-enoyl-CoA <=> (S)-3-Hydroxyoctanoyl-CoA. (S)-3-Hydroxyoctanoyl-CoA <=> trans-Oct-2-enoyl-CoA + H2O (R04746, EC 4.2.1.17). Catalysed by enoyl-CoA hydratase: 109731902; enoyl-CoA hydratase/3-hydroxyacyl-CoA dehydrogenase: 109733511, 109739968, 109751016, 109760663, 109773312.
(19) (S)-3-Hydroxyoctanoyl-CoA <=> 3-Oxooctanoyl-CoA. (S)-3-Hydroxyoctanoyl-CoA + NAD+ <=> 3-Oxooctanoyl-CoA + NADH + H+ (R04745, EC 1.1.1.211, 1.1.1.35). Catalysed by enoyl-CoA hydratase/3-hydroxyacyl-CoA dehydrogenase: 109733511, 109739968, 109751016, 109760663, 109773312.
(20) 3-Oxooctanoyl-CoA <=> Hexanoyl-CoA + Acetyl-CoA. Hexanoyl-CoA + Acetyl-CoA <=> CoA + 3-Oxooctanoyl-CoA (R04747, EC 2.3.1.16). Catalysed by acetyl-CoA acyltransferase 1: 109779883, 109787002.
(21) Hexanoyl-CoA <=> trans-Hex-2-enoyl-CoA. Hexanoyl-CoA + FAD <=> trans-Hex-2-enoyl-CoA + FADH2 (R04751, EC 1.3.3.6, 1.3.8.7). Catalysed by acyl-CoA oxidase: 109732666, 109747304, 109748134, 109748989, 109750750; acyl-CoA dehydrogenase: 109781256.
(22) trans-Hex-2-enoyl-CoA <=> (S)-Hydroxyhexanoyl-CoA. (S)-Hydroxyhexanoyl-CoA <=> trans-Hex-2-enoyl-CoA + H2O (R04749, EC 4.2.1.17). Catalysed by enoyl-CoA hydratase: 109731902; enoyl-CoA hydratase/3-hydroxyacyl-CoA dehydrogenase: 109733511, 109739968, 109751016, 109760663, 109773312.
(23) (S)-Hydroxyhexanoyl-CoA <=> 3-Oxohexanoyl-CoA. (S)-Hydroxyhexanoyl-CoA + NAD+ <=> 3-Oxohexanoyl-CoA + NADH + H+ (R04748, EC 1.1.1.211, 1.1.1.35). Catalysed by enoyl-CoA hydratase/3-hydroxyacyl-CoA dehydrogenase: 109733511, 109739968, 109751016, 109760663, 109773312.
(24) 3-Oxohexanoyl-CoA <=> Butanoyl-CoA + Acetyl-CoA. Acetyl-CoA + Butanoyl-CoA <=> CoA + 3-Oxohexanoyl-CoA (R01177, EC 2.3.1.16, 2.3.1.9). Catalysed by acetyl-CoA C-acetyltransferase: 109748562, 109773894, 109780467, 120976325; acetyl-CoA acyltransferase 1: 109779883, 109787002.
(25) Butanoyl-CoA <=> Crotonoyl-CoA. Butanoyl-CoA + FAD <=> FADH2 + Crotonoyl-CoA (R01175, EC 1.3.3.6, 1.3.8.7). Catalysed by acyl-CoA oxidase: 109732666, 109747304, 109748134, 109748989, 109750750; acyl-CoA dehydrogenase: 109781256.
(26) Crotonoyl-CoA <=> (S)-3-Hydroxybutanoyl-CoA. (S)-3-Hydroxybutanoyl-CoA <=> Crotonoyl-CoA + H2O (R03026, EC 4.2.1.17). Catalysed by enoyl-CoA hydratase: 109731902; enoyl-CoA hydratase/3-hydroxyacyl-CoA dehydrogenase: 109733511, 109739968, 109751016, 109760663, 109773312.
(27) (S)-3-Hydroxybutanoyl-CoA <=> Acetoacetyl-CoA. (S)-3-Hydroxybutanoyl-CoA + NAD+ <=> Acetoacetyl-CoA + NADH + H+ (R01975, EC 1.1.1.35). Catalysed by enoyl-CoA hydratase/3-hydroxyacyl-CoA dehydrogenase: 109733511, 109739968, 109751016, 109760663, 109773312.
(28) Acetoacetyl-CoA <=> Acetyl-CoA. 2 Acetyl-CoA <=> CoA + Acetoacetyl-CoA (R00238, EC 2.3.1.16, 2.3.1.9). Catalysed by acetyl-CoA C-acetyltransferase: 109748562, 109773894, 109780467, 120976325; acetyl-CoA acyltransferase 1: 109779883, 109787002.

[Reaction sequence 3 (genes listed for only part of it)]
(1) (S)-2,3-Epoxysqualene <=> Cycloartenol (R03200, EC 5.4.99.8). Catalysed by cycloartenol synthase: 109751858, 109764558, 109769220, 109771122, 109771125, 109772962, 109785654.
(2) Cycloartenol <=> 24-Methylidenecycloartanol. Cycloartenol + S-Adenosyl-L-methionine <=> 24-Methylidenecycloartanol + S-Adenosyl-L-homocysteine (R07481, EC 2.1.1.41). Catalysed by sterol 24-C-methyltransferase: 109734415, 109756778.
(3) 24-Methylidenecycloartanol <=> 3beta-Hydroxy-4beta,14alpha-dimethyl-9beta,19-cyclo-5alpha-ergost-24(24(1))-en-4alpha-carboxylate. 24-Methylidenecycloartanol + 6 Ferrocytochrome b5 + 3 Oxygen + 6 H+ <=> 3beta-Hydroxy-4beta,14alpha-dimethyl-9beta,19-cyclo-5alpha-ergost-24(24(1))-en-4alpha-carboxylate + 6 Ferricytochrome b5 + 4 H2O (R12377, EC 1.14.18.10). Catalysed by plant 4,4-dimethylsterol C-4alpha-methyl-monooxygenase: 109735447, 109742913, 109743100, 109752552, 109759404.
(4) 3beta-Hydroxy-4beta,14alpha-dimethyl-9beta,19-cyclo-5alpha-ergost-24(24(1))-en-4alpha-carboxylate <=> Cycloeucalenone. 3beta-Hydroxy-4beta,14alpha-dimethyl-9beta,19-cyclo-5alpha-ergost-24(24(1))-en-4alpha-carboxylate + NAD+ <=> Cycloeucalenone + NADH + CO2 + H+ (R12371, EC 1.1.1.418). Catalysed by plant 3beta-hydroxysteroid-4alpha-carboxylate 3-dehydrogenase: 109751859, 109759047, 109759249, 109776475, 109780969, 109782739.
(5) Cycloeucalenone <=> Cycloeucalenol. Reaction R12399. No gene is listed for this step.
(6) Cycloeucalenol <=> Obtusifoliol (R03775, EC 5.5.1.9). Catalysed by cycloeucalenol cycloisomerase: 109737590, 109737950, 109767330, 109785596.
(7) Obtusifoliol <=> 4alpha-Methyl-5alpha-ergosta-8,14,24(28)-trien-3beta-ol. Obtusifoliol + 3 [Reduced NADPH---hemoprotein reductase] + 3 Oxygen <=> 4alpha-Methyl-5alpha-ergosta-8,14,24(28)-trien-3beta-ol + Formate + 3 [Oxidized NADPH---hemoprotein reductase] + 4 H2O (R05731, EC 1.14.14.154). Catalysed by sterol 14alpha-demethylase: 109733821, 109738711, 109739759, 109743781, 109745900, 109746137, 109748891, 109751861, 109756453, 109756454, 109756455, 109759247, 109759248, 109759250, 109759976, 109770960, 109772803, 109777128, 109782869, 109787201.
(8) 4alpha-Methyl-5alpha-ergosta-8,14,24(28)-trien-3beta-ol <=> 4alpha-Methylfecosterol. 4alpha-Methyl-5alpha-ergosta-8,14,24(28)-trien-3beta-ol + NADPH + H+ <=> 4alpha-Methylfecosterol + NADP+ (R07483, EC 1.3.1.70). Catalysed by Delta14-sterol reductase: 109760121.
(9) 4alpha-Methylfecosterol <=> 24-Methylenelophenol (R07484, EC 5.3.3.5). Catalysed by cholestenol Delta-isomerase: 109759243, 109759246, 109776763.
(10) 24-Methylenelophenol <=> 24-Ethylidenelophenol. S-Adenosyl-L-methionine + 24-Methylenelophenol <=> S-Adenosyl-L-homocysteine + 24-Ethylidenelophenol (R05776, EC 2.1.1.143). Catalysed by 24-methylenesterol C-methyltransferase: 109735428, 109766957.
(11) 24-Ethylidenelophenol <=> 4alpha-Carboxy-stigmasta-7,24(24(1))-dien-3beta-ol. 24-Ethylidenelophenol + 6 Ferrocytochrome b5 + 3 Oxygen + 6 H+ <=> 4alpha-Carboxy-stigmasta-7,24(24(1))-dien-3beta-ol + 6 Ferricytochrome b5 + 4 H2O (R12379, EC 1.14.18.11). Catalysed by plant 4alpha-monomethylsterol monooxygenase: 109757775.
(12) 4alpha-Carboxy-stigmasta-7,24(24(1))-dien-3beta-ol <=> Avenastenone. 4alpha-Carboxy-stigmasta-7,24(24(1))-dien-3beta-ol + NAD+ <=> Avenastenone + NADH + CO2 + H+ (R12376, EC 1.1.1.418). Catalysed by plant 3beta-hydroxysteroid-4alpha-carboxylate 3-dehydrogenase: 109751859, 109759047, 109759249, 109776475, 109780969, 109782739.
(13) Avenastenone <=> Delta7-Avenasterol. Reaction R12401. No gene is listed for this step.
(14) Delta7-Avenasterol <=> 5-Dehydroavenasterol. Delta7-Avenasterol + 2 Ferrocytochrome b5 + Oxygen + 2 H+ <=> 5-Dehydroavenasterol + 2 Ferricytochrome b5 + 2 H2O (R07486, EC 1.14.19.20). Catalysed by Delta7-sterol 5-desaturase: 109738537.
(15) 5-Dehydroavenasterol <=> Isofucosterol (R07487, EC 1.3.1.21). Catalysed by 7-dehydrocholesterol reductase: 109780148.
(16) Isofucosterol <=> beta-Sitosterol. Isofucosterol + NADPH + H+ <=> beta-Sitosterol + NADP+ (R07488, EC 1.3.1.-). Catalysed by Delta24-sterol reductase: 109760115.
(17) From the product of step 9: 24-Methylenelophenol <=> 3beta-Hydroxyergosta-7,24(24(1))-dien-4alpha-carboxylate. 24-Methylenelophenol + 6 Ferrocytochrome b5 + 3 Oxygen + 6 H+ <=> 3beta-Hydroxyergosta-7,24(24(1))-dien-4alpha-carboxylate + 6 Ferricytochrome b5 + 4 H2O (R12378, EC 1.14.18.11). Catalysed by plant 4alpha-monomethylsterol monooxygenase: 109757775.
(18) 3beta-Hydroxyergosta-7,24(24(1))-dien-4alpha-carboxylate <=> Episterone. 3beta-Hydroxyergosta-7,24(24(1))-dien-4alpha-carboxylate + NAD+ <=> Episterone + NADH + CO2 + H+ (R12375, EC 1.1.1.418). Catalysed by plant 3beta-hydroxysteroid-4alpha-carboxylate 3-dehydrogenase: 109751859, 109759047, 109759249, 109776475, 109780969, 109782739.
(19) Episterone <=> Episterol. Reaction R12400. No gene is listed for this step.
(20) Episterol <=> 5-Dehydroepisterol. Episterol + 2 Ferrocytochrome b5 + Oxygen + 2 H+ <=> 5-Dehydroepisterol + 2 Ferricytochrome b5 + 2 H2O (R07491, EC 1.14.19.20). Catalysed by Delta7-sterol 5-desaturase: 109738537.
(21) 5-Dehydroepisterol <=> 24-Methylenecholesterol (R07492, EC 1.3.1.21). Catalysed by 7-dehydrocholesterol reductase: 109780148.
(22) 24-Methylenecholesterol <=> Campesterol. 24-Methylenecholesterol + NADPH + H+ <=> Campesterol + NADP+ (R07493, EC 1.3.1.-). Catalysed by Delta24-sterol reductase: 109760115.

[Reaction sequence 4 (genes listed for only part of it)]
(1) (9Z,12Z,15Z)-Octadecatrienoic acid <=> 13(S)-HPOT. (9Z,12Z,15Z)-Octadecatrienoic acid + Oxygen <=> 13(S)-HPOT (R07869, EC 1.13.11.12). Catalysed by lipoxygenase: 109731694, 109734703, 109740157, 109753441, 109763690, 109766344, 109782110, 109782804.
(2) 13(S)-HPOT <=> (9Z,15Z)-(13S)-12,13-Epoxyoctadeca-9,11,15-trienoic acid. 13(S)-HPOT <=> (9Z,15Z)-(13S)-12,13-Epoxyoctadeca-9,11,15-trienoic acid + H2O (R07863, EC 4.2.1.92). Catalysed by hydroperoxide dehydratase: 109733275, 109733277, 109775278, 109779482.
(3) (9Z,15Z)-(13S)-12,13-Epoxyoctadeca-9,11,15-trienoic acid <=> (9S,13S,15Z)-12-Oxophyto-10,15-dienoate (R03402, EC 5.3.99.6). Catalysed by allene oxide cyclase: 109748376.
(4) (9S,13S,15Z)-12-Oxophyto-10,15-dienoate <=> (9S,13S,15Z)-12-Oxo-10,11-dihydrophyto-15-enoate. (9S,13S,15Z)-12-Oxo-10,11-dihydrophyto-15-enoate + NADP+ <=> (9S,13S,15Z)-12-Oxophyto-10,15-dienoate + NADPH + H+ (R03401, EC 1.3.1.42). Catalysed by 12-oxophytodienoic acid reductase: 109732714, 109735911, 109736027, 109742120, 109746826, 109752455, 109753775, 109758145, 109758148, 109758479, 109759343, 109765158, 109765646, 109765648, 109765649, 109777152, 109779390, 109780012, 109780115, 109780293, 109783974.
(5) (9S,13S,15Z)-12-Oxo-10,11-dihydrophyto-15-enoate <=> OPC8-CoA. ATP + (9S,13S,15Z)-12-Oxo-10,11-dihydrophyto-15-enoate + CoA <=> AMP + Diphosphate + OPC8-CoA (R07887, EC 6.2.1.-). Catalysed by OPC-8:0 CoA ligase 1: 109750362.
(6) OPC8-CoA <=> trans-2-Enoyl-OPC8-CoA. OPC8-CoA + FAD <=> trans-2-Enoyl-OPC8-CoA + FADH2 (R07888, EC 1.3.3.6). Catalysed by acyl-CoA oxidase: 109732666, 109747304, 109748134, 109748989, 109750750.
(7) trans-2-Enoyl-OPC8-CoA => 3-Oxo-OPC8-CoA. 3-Hydroxy-OPC8-CoA <=> trans-2-Enoyl-OPC8-CoA + H2O (R07889, EC 4.2.1.17). Catalysed by enoyl-CoA hydratase/3-hydroxyacyl-CoA dehydrogenase: 109733511, 109739968, 109751016, 109760663, 109773312. Alternatively: 3-Hydroxy-OPC8-CoA + NAD+ <=> 3-Oxo-OPC8-CoA + NADH + H+ (R07890, EC 1.1.1.211, 1.1.1.35). Catalysed by enoyl-CoA hydratase/3-hydroxyacyl-CoA dehydrogenase: 109733511, 109739968, 109751016, 109760663, 109773312.
(8) 3-Oxo-OPC8-CoA <=> OPC6-CoA. OPC6-CoA + Acetyl-CoA <=> CoA + 3-Oxo-OPC8-CoA (R07891, EC 2.3.1.16). Catalysed by acetyl-CoA acyltransferase 1: 109779883, 109787002.
(9) OPC6-CoA <=> trans-2-Enoyl-OPC6-CoA. OPC6-CoA + FAD <=> trans-2-Enoyl-OPC6-CoA + FADH2 (R07892, EC 1.3.3.6). Catalysed by acyl-CoA oxidase: 109732666, 109747304, 109748134, 109748989, 109750750.
(10) trans-2-Enoyl-OPC6-CoA => 3-Oxo-OPC6-CoA. 3-Hydroxy-OPC6-CoA <=> trans-2-Enoyl-OPC6-CoA + H2O (R07893, EC 4.2.1.17). Catalysed by enoyl-CoA hydratase/3-hydroxyacyl-CoA dehydrogenase: 109733511, 109739968, 109751016, 109760663, 109773312. Alternatively: 3-Hydroxy-OPC6-CoA + NAD+ <=> 3-Oxo-OPC6-CoA + NADH + H+ (R07894, EC 1.1.1.211, 1.1.1.35). Catalysed by enoyl-CoA hydratase/3-hydroxyacyl-CoA dehydrogenase: 109733511, 109739968, 109751016, 109760663, 109773312.
(11) 3-Oxo-OPC6-CoA <=> OPC4-CoA. OPC4-CoA + Acetyl-CoA <=> CoA + 3-Oxo-OPC6-CoA (R07895, EC 2.3.1.16). Catalysed by acetyl-CoA acyltransferase 1: 109779883, 109787002.
(12) OPC4-CoA <=> trans-2-Enoyl-OPC4-CoA. OPC4-CoA + FAD <=> trans-2-Enoyl-OPC4-CoA + FADH2 (R07896, EC 1.3.3.6). Catalysed by acyl-CoA oxidase: 109732666, 109747304, 109748134, 109748989, 109750750.
(13) trans-2-Enoyl-OPC4-CoA => 3-Oxo-OPC4-CoA. 3-Hydroxy-OPC4-CoA <=> trans-2-Enoyl-OPC4-CoA + H2O (R07897, EC 4.2.1.17). Catalysed by enoyl-CoA hydratase/3-hydroxyacyl-CoA dehydrogenase: 109733511, 109739968, 109751016, 109760663, 109773312. Alternatively: 3-Hydroxy-OPC4-CoA + NAD+ <=> 3-Oxo-OPC4-CoA + NADH + H+ (R07898, EC 1.1.1.211, 1.1.1.35). Catalysed by enoyl-CoA hydratase/3-hydroxyacyl-CoA dehydrogenase: 109733511, 109739968, 109751016, 109760663, 109773312.
(14) 3-Oxo-OPC4-CoA <=> (+)-7-Isojasmonic acid CoA. (+)-7-Isojasmonic acid CoA + Acetyl-CoA <=> CoA + 3-Oxo-OPC4-CoA (R07899, EC 2.3.1.16). Catalysed by acetyl-CoA acyltransferase 1: 109779883, 109787002.
(15) (+)-7-Isojasmonic acid CoA <=> (+)-7-Isojasmonic acid. Reaction R07902. No gene is listed for this step.

[Reaction sequence 5]
(1) Dolichyl phosphate <=> N-Acetyl-D-glucosaminyldiphosphodolichol. UDP-N-acetyl-alpha-D-glucosamine + Dolichyl phosphate <=> UMP + N-Acetyl-D-glucosaminyldiphosphodolichol (R05969, EC 2.7.8.15). Catalysed by UDP-N-acetylglucosamine--dolichyl-phosphate N-acetylglucosaminephosphotransferase: 109758837.
(2) N-Acetyl-D-glucosaminyldiphosphodolichol <=> N,N'-Chitobiosyldiphosphodolichol. UDP-N-acetyl-D-glucosamine + N-Acetyl-D-glucosaminyldiphosphodolichol <=> UDP + N,N'-Chitobiosyldiphosphodolichol (R05970, EC 2.4.1.141). Catalysed by beta-1,4-N-acetylglucosaminyltransferase: 109762009, 109772813; beta-1,4-N-acetylglucosaminyltransferase: 109774664.
(3) N,N'-Chitobiosyldiphosphodolichol <=> (GlcNAc)2 (Man)1 (PP-Dol)1. GDP-D-mannose + N,N'-Chitobiosyldiphosphodolichol <=> GDP + G00003 (R05972, EC 2.4.1.142). Catalysed by beta-1,4-mannosyltransferase: 109736324, 109753462.
(4) (GlcNAc)2 (Man)1 (PP-Dol)1 <=> (GlcNAc)2 (Man)2 (PP-Dol)1. GDP-D-mannose + G00003 <=> GDP + G00004 (R05973, EC 2.4.1.132). Catalysed by alpha-1,3/alpha-1,6-mannosyltransferase: 109741247.

Name of this pathway: Metabolic pathways - Aegilops tauschii (wheat D)
KEGG pathway ats01100
Class: Pathway map
